Lactobacillus fermentum IFO 3956 (Tjmoutinho/Lactobacillus): Valine, leucine and isoleucine degradation
Organism: Limosilactobacillus fermentum IFO 3956
6 reactions and 4 genes.
The model file names no subsystems; reactions are grouped by the subsystem or pathway that their identifiers have in BiGG, VMH, KEGG or MetaCyc, so a group may be only a fragment of its pathway.

1. (2S,3S)-3-hydroxy-2-methylbutanoyl-CoA:NAD+ oxidoreductase, EC 1.1.1.178, 1.1.1.35
   NAD + 2-methyl-3-hydroxy-butyryl-CoA ⇌ NADH + H+ + 2-Methylacetoacetyl-CoA  (cytosol)
   Genes: 334390_._5_._peg_._1103 or 334390_._5_._peg_._1103

2. acetyl-CoA:propanoyl-CoA 2-C-acetyltransferase, EC 2.3.1.16, 2.3.1.9
   Acetyl-CoA + Propionyl-CoA ⇌ CoA + 2-Methylacetoacetyl-CoA  (cytosol)
   Genes: 334390_._5_._peg_._1094

3. L-Isoleucine:2-oxoglutarate aminotransferase, EC 2.6.1.42
   2-Oxoglutarate + L-Isoleucine ⇌ L-Glutamate + 3MOP  (cytosol)
   Genes: 334390_._5_._peg_._1013 or 334390_._5_._peg_._380

4. L-Valine:2-oxoglutarate aminotransferase, EC 2.6.1.42, 2.6.1.6
   2-Oxoglutarate + L-Valine ⇌ L-Glutamate + 3-Methyl-2-oxobutanoate  (cytosol)
   Genes: 334390_._5_._peg_._1013 or 334390_._5_._peg_._380

5. L-Leucine:2-oxoglutarate aminotransferase, EC 2.6.1.42, 2.6.1.6, 2.6.1.67
   2-Oxoglutarate + L-Leucine ⇌ L-Glutamate + 4MOP  (cytosol)
   Genes: 334390_._5_._peg_._1013 or 334390_._5_._peg_._380

6. (2S,3S)-3-Hydroxy-2-methylbutanoyl-CoA hydro-liase, EC 4.2.1.17
   2-methyl-3-hydroxy-butyryl-CoA → H2O + Tiglyl-CoA  (cytosol)

Genes: 334390_._5_._peg_._1103, 334390_._5_._peg_._1013, 334390_._5_._peg_._380, 334390_._5_._peg_._1094